Valine, leucine and isoleucine degradation in Peptoniphilus obesi ph1
Subsystem of EMBL GEMs Peptoniphilus obesi ph1, a genome-scale metabolic model of Peptoniphilus obesi ph1. It holds 3 reactions and 2 genes.
The model file names no subsystems; reactions are grouped by the subsystem or pathway that their identifiers have in BiGG, VMH, KEGG or MetaCyc, so a group may be only a fragment of its pathway.

- H2O + Trans-2-Methylbut-2-enoyl-CoA <-> (S)-3-Hydroxy-2-methylbutyryl-CoA in the cytosol. 2 Methylprop 2 enoyl CoA  2 Methylbut 2 enoyl CoA (EC 4.2.1.17), encoded by WP_019133073.1.
- NAD+ + (S)-3-Hydroxy-2-methylbutyryl-CoA <-> H+ + NADH + 2-Methyl-3-acetoacetyl-CoA in the cytosol. 3 hydroxyacyl CoA dehydrogenase  2 Methylacetoacetyl CoA (EC 1.1.1.35), no gene assigned.
- CoA + 2-Methyl-3-acetoacetyl-CoA -> Acetyl-CoA + Propanoyl-CoA in the cytosol. 2-Methylacetyl-CoA thiolase (EC 2.3.1.9), encoded by WP_019133074.1.

Genes: WP_019133073.1, WP_019133074.1